Methionine and cysteine metabolism in Streptococcus agalactiae str Gottschalk 1003A
Subsystem of AGORA2 Streptococcus agalactiae str Gottschalk 1003A, a genome-scale metabolic model of Streptococcus agalactiae str Gottschalk 1003A, version 2.01. It holds 24 reactions and 30 genes.

1. homoserine O-trans-acetylase, EC 2.3.1.31
   Acetyl-CoA + L-homoserine ⇌ O-Acetyl-L-homoserine + CoA  (cytosol)

2. O-Acetyl-L-homoserine acetate-lyase, EC 2.5.1.49
   O-Acetyl-L-homoserine + Reduced thioredoxin + thiosulfate(2-) ⇌ Acetate + H+ + L-homocysteine + Sulfite + Oxidized thioredoxin  (cytosol)

3. cysteine synthase (Thiosulfate), EC 2.5.1.47
   O-Acetyl-L-serine + Reduced thioredoxin + thiosulfate(2-) ⇌ Acetate + L-cysteine + H+ + Sulfite + Oxidized thioredoxin  (cytosol)
   Genes: SAG0194_RS118685

4. Cysteine Desulfhydrase, EC 4.4.1.1
   L-cysteine + H2O → Hydrogen sulfide + Ammonium + Pyruvate  (cytosol)
   Genes: SAG0194_RS114595 or WP_000568323.1

5. cysteine synthase, EC 2.5.1.47
   O-Acetyl-L-serine + Hydrogen sulfide → Acetate + L-cysteine + H+  (cytosol)
   Genes: 1154888.3.636_5.peg

6. 3-sulfolactate bisulfite-lyase
   3-Sulfolactate ⇌ H+ + Pyruvate + Sulfite  (cytosol)
   Genes: gloA [WP_001116199.1] or SAG0194_RS112745

7. 3-Mercaptopyruvate:Cyanide Sulfurtransferase, EC 2.8.1.2
   3-mercaptopyruvate + Sulfite → Pyruvate + thiosulfate(2-)  (cytosol)
   Genes: SAG0194_RS121450 or WP_000009961.1

8. L-methionine-S-oxide reductase, reversible, EC 1.8.4.13, 1.8.4.14
   L-Methionine Sulfoxide + Reduced thioredoxin ⇌ H2O + L-methionine + Oxidized thioredoxin  (cytosol)
   Genes: SAG0194_RS112615

9. Methionine Adenosyltransferase, EC 2.5.1.6
   ATP + H2O + L-methionine → S-Adenosyl-L-methionine + phosphate + Diphosphate  (cytosol)
   Genes: SAG0194_RS120765

10. Methyltransferase, EC 2.1.1.-
   5 Methyltetrahydropteroyltri L glutamate + S-Adenosyl-L-homocysteine + H+ ⇌ S-Adenosyl-L-methionine + Tetrahydropteroyltri L glutamate  (cytosol)
   Genes: SAG0194_RS114440 or WP_000241564.1

11. S-adenosyl-L-methionine:S-adenosyl-L-methionine 3-amino-3-carboxypropyltransferase
   3 S-Adenosyl-L-methionine ⇌ 3 5-Methylthioadenosine + 4 H+ + Nicotianamine  (cytosol)
   Genes: SAG0194_RS118685

12. homocysteine S-methyltransferase, EC 2.1.1.10
   S-Adenosyl-L-methionine + L-homocysteine → S-Adenosyl-L-homocysteine + H+ + L-methionine  (cytosol)
   Genes: 1154888.3.1355.peg

13. Adenosylhomocysteinase, EC 3.3.1.1
   S-Adenosyl-L-homocysteine + H2O ⇌ Adenosine + L-homocysteine  (cytosol)
   Genes: SAG0194_RS111850 or WP_000158740.1 or WP_000128173.1

14. Cystathionine Beta-Synthase, EC 4.2.1.22
   L-homocysteine + L-serine → L-cystathionine + H2O  (cytosol)
   Genes: 1154888.3.636_5.peg

15. cystathionine b-lyase, EC 4.4.1.8
   L-cystathionine + H2O → L-homocysteine + Ammonium + Pyruvate  (cytosol)
   Genes: 1154888.3.1478_18.peg

16. Homocysteine Methyltransferase, EC 2.1.1.10
   L-homocysteine + S-Methyl-L-methionine → H+ + 2 L-methionine  (cytosol)
   Genes: WP_000532340.1 or SAG0194_RS115150

17. 5-MethyltetrahydrofolateL-homocysteine S-methyltransferase, EC 2.1.1.13
   5-Methyltetrahydrofolate + L-homocysteine ⇌ H+ + L-methionine + 5,6,7,8-Tetrahydrofolate  (cytosol)

18. 5 methyltetrahydropteroyltriglutamate homocysteine S methyltransferase, EC 2.1.1.14
   5 Methyltetrahydropteroyltri L glutamate + L-homocysteine → L-methionine + Tetrahydropteroyltri L glutamate  (cytosol)
   Genes: 1154888.3.1517_18.peg

19. S-adenosylhomocysteine nucleosidase reversible, EC 3.2.2.9
   S-Adenosyl-L-homocysteine + H2O ⇌ Adenine + S-Ribosyl-L-homocysteine  (cytosol)
   Genes: SAG0194_RS117540 and SAG0194_RS117540

20. S-ribosylhomocysteine cleavage enzyme, EC 4.4.1.21
   S-Ribosyl-L-homocysteine → 4,5-dihydroxy-2,3-pentanedione + L-homocysteine  (cytosol)
   Genes: WP_000159885.1 or SAG0194_RS118545

21. 3-Mercaptolactate:NAD+ Oxidoreductase, EC 1.1.1.27
   3-Mercaptolactate + NAD+ ⇌ H+ + 3-mercaptopyruvate + NADH  (cytosol)
   Genes: SAG0194_RS121250 or SAG0194_RS116830 or QOR44_RS04470 [WP_000127487.1] or WP_000197060.1

22. 3-Mercaptopyruvate Sulfurtransferase, EC 2.8.1.2
   hydrogen cyanide + 3-mercaptopyruvate → H+ + Pyruvate + thiocyanate  (cytosol)
   Genes: SAG0194_RS121450 or WP_000009961.1

23. Serine acetyltransferase (EC 2.3.1.30)
   Acetyl-CoA + L-serine → O-Acetyl-L-serine + CoA  (cytosol)
   Genes: 1154888.3.751_1.peg

24. L-Serine Ammonia-Lyase Ec:4.3.1.17
   L-serine → Ammonium + Pyruvate  (cytosol)
   Genes: SAG0194_RS116255 and SAG0194_RS116260

Genes: SAG0194_RS114440, WP_000241564.1, SAG0194_RS111850, WP_000158740.1, WP_000128173.1, SAG0194_RS117540, SAG0194_RS118685, SAG0194_RS114595, WP_000568323.1, 1154888.3.636_5.peg, 1154888.3.1478_18.peg, 1154888.3.1355.peg, WP_000532340.1, SAG0194_RS115150, SAG0194_RS121450, WP_000009961.1, SAG0194_RS121250, SAG0194_RS116830, QOR44_RS04470, WP_000197060.1, SAG0194_RS120765, SAG0194_RS112615, 1154888.3.1517_18.peg, WP_000159885.1, SAG0194_RS118545, 1154888.3.751_1.peg, gloA, SAG0194_RS112745, SAG0194_RS116255, SAG0194_RS116260